Cardiolipin Biosynthesis CL(20:2(11Z,14Z)/16:1(9Z)/20:2(11Z,14Z)/16:0) (SMP0661438)

Organism: Rattus norvegicus
Category: Metabolite Pathway / Metabolic
Propagated by homology from SMP0220905

Summary
Cardiolipin (CL) is an important component of the inner mitochondrial membrane where it constitutes about 20% of the total lipid composition. It is essential for the optimal function of numerous enzymes that are involved in mitochondrial energy metabolism (Wikipedia). Cardiolipin biosynthesis occurs mainly in the mitochondria, but there also exists an alternative synthesis route for CDP-diacylglycerol that takes place in the endoplasmic reticulum. This second route may supplement this pathway. All membrane-localized enzymes are coloured dark green in the image. First, dihydroxyacetone phosphate (or glycerone phosphate) from glycolysis is used by the cytosolic enzyme glycerol-3-phosphate dehydrogenase [NAD(+)] to synthesize sn-glycerol 3-phosphate. Second, the mitochondrial outer membrane enzyme glycerol-3-phosphate acyltransferase esterifies an acyl-group to the sn-1 position of sn-glycerol 3-phosphate to form 1-acyl-sn-glycerol 3-phosphate (lysophosphatidic acid or LPA). Third, the enzyme 1-acyl-sn-glycerol-3-phosphate acyltransferase converts LPA into phosphatidic acid (PA or 1,2-diacyl-sn-glycerol 3-phosphate) by esterifying an acyl-group to the sn-2 position of the glycerol backbone. PA is then transferred to the inner mitochondrial membrane to continue cardiolipin synthesis. Fourth, magnesium-dependent phosphatidate cytidylyltransferase catalyzes the conversion of PA into CDP-diacylglycerol. Fifth, CDP-diacylglycerol--glycerol-3-phosphate 3-phosphatidyltransferase synthesizes phosphatidylglycerophosphate (PGP). Sixth, phosphatidylglycerophosphatase and protein-tyrosine phosphatase dephosphorylates PGP to form phosphatidylglycerol (PG). Last, cardiolipin synthase catalyzes the synthesis of cardiolipin by transferring a phosphatidyl group from a second CDP-diacylglycerol to PG. It requires a divalent metal cation cofactor.

References
PMID 15057822, PMID 22673903, PMID 15489334, PMID 15632090